AGORA2 Escherichia coli KTE79, a genome-scale metabolic model of Escherichia coli KTE79: subsystems with one or two reactions

Polycyclic aromatic hydrocarbon degradation
- 1-Hydroxy-2-naphthoate + 2 proton + Nicotinamide adenine dinucleotide - reduced + O2 -> 1,2-Naphthalenediol + Carbon dioxide + Water + Nicotinamide adenine dinucleotide in the cytosol. Salicylate hydroxylase (EC 1.14.13.1), encoded by WP_000170155.1.
- proton + Nicotinamide adenine dinucleotide - reduced + O2 + Salicylic acid, o-Hydroxybenzoic acid -> Catechol + Carbon dioxide + Water + Nicotinamide adenine dinucleotide in the cytosol. salicylate,NADH:oxygen oxidoreductase (1-hydroxylating, decarboxylating) (EC 1.14.13.1), encoded by WP_000170155.1.

Zeatin biosynthesis
- ATP + Dimethylallyl diphosphate + proton <-> Isopentenyladenosine-5-triphosphate + Diphosphate in the cytosol. 2-Isopentenyl-diphosphate:ATP delta2-isopentenyltransferase, encoded by WP_000764731.1 or A1UU_RS18960.
- ADP + Dimethylallyl diphosphate + proton <-> Isopnetenyladenosine-5-diphosphate + Diphosphate in the cytosol. 2-Isopentenyl-diphosphate:ADP delta2-isopentenyltransferase, encoded by A1UU_RS18960 or WP_000764731.1.

Toluene degradation
- (Hydroxymethylphenyl)succinyl-CoA + Nicotinamide adenine dinucleotide <-> Benzoylsuccinyl-CoA + proton + Nicotinamide adenine dinucleotide - reduced in the cytosol. (3S)-3-Hydroxyacyl-CoA:NAD+ oxidoreductase, encoded by A1UU_RS15540 or A1UU_RS01175.
- 4-Methylmuconolactone <-> 3-Methylmuconolactone in the cytosol. 4-Carboxymethyl-4-methylbut-2-en-1,4-olide methylmutase, encoded by WP_001295318.1.

Carbon fixation pathways in prokaryotes
- 3-hydroxypropanoyl-CoA(4-) <-> Water + acryloyl-CoA(4-) in the cytosol. 3-Hydroxypropionyl-CoA hydro-lyase, encoded by (A1UU_RS15540 or A1UU_RS01175) or (WP_001069467.1 or A1UU_RS03690).

Glycine, serine and threonine metabolism
- 2-Aminobut-2-enoate + Water <-> 2-Oxobutanoate + Ammonium in the cytosol. 2-Aminobut-2-enoate aminohydrolase (spontaneous), encoded by A1UU_RS03365.

Atrazine degradation
- Biuret + Water <-> Allophanate + Ammonium in the cytosol. biuret amidohydrolase, encoded by A1UU_RS18490 or WP_000114984.1.
- Biuret + Water + proton <-> Carbon dioxide + Ammonium + Urea in the cytosol. Biuret amidohydrolase, encoded by A1UU_RS18490 or WP_000114984.1.

Transport, extracellular
- Benzamide [extracellular space] <-> Benzamide [periplasm]. Benzamide diffusion extracellular to periplasm, no gene assigned.

C5-branched dibasic acid metabolism
- (3S)-Citryl-CoA <-> Acetyl-CoA + proton + Oxaloacetate in the cytosol. (3S)-citryl-CoA oxaloacetate-lyase (acetyl-CoA-forming), encoded by WP_000478678.1 or A1UU_RS07100.

Oxidative phosphorylation
- 2 Ferrocytochrome C + Hydrogen peroxide + 2 proton -> 2 Ferricytochrome c + 2 Water in the cytosol. Cytochrome c peroxidase (EC 1.11.1.5), encoded by WP_000784821.1.
- Water + Diphosphate -> proton + 2 hydrogenphosphate in the cytosol. Inorganic Diphosphatase (EC 3.6.1.1), encoded by A1UU_RS13630 or WP_000055075.1.

Steroid metabolism
- 25(S)-trihydroxycoprostanoyl-CoA + Nicotinamide adenine dinucleotide <-> 3a,7a-Dihydroxy-5b-24-oxocholestanoyl-CoA + proton + Nicotinamide adenine dinucleotide - reduced in the cytosol. 3alpha,7alpha,24-trihydroxy-5beta-cholestanoyl-CoA oxidoreductase (NAD), encoded by A1UU_RS15540 or A1UU_RS01175.
- 11-deoxycorticosterone <-> 20-Hydroxy-3-oxopregn-4-en-21-al in the cytosol. 11-Deoxycorticosterone ketol-isomerase, encoded by WP_000724157.1 or A1UU_RS21160.

Biosynthesis of siderophore group nonribosomal peptides
- Water + Isochorismate -> 2,3-Dihydro-2,3-dihydroxybenzoate + Pyruvate in the cytosol. isochorismatase (EC 3.3.2.1), encoded by A1UU_RS09700 or WP_001589861.1.
- 2,3-Dihydro-2,3-dihydroxybenzoate + Nicotinamide adenine dinucleotide <-> 2,3-Dihydroxybenzoate + proton + Nicotinamide adenine dinucleotide - reduced in the cytosol. 2,3-dihydro-2,3-dihydroxybenzoate dehydrogenase (EC 1.3.1.28), encoded by A1UU_RS09695.

Nicotine degradation
- 2,3-Dimethylmalate <-> Propionate + Pyruvate in the cytosol. 2,3-Dimethylmalate pyruvate-lyase, encoded by WP_000639989.1.

Diterpenoid biosynthesis
- 2-Oxoglutarate + Gibberellin A9 + O2 <-> Carbon dioxide + Gibberellin A4 + Succinate in the cytosol. (Gibberellin-9),2-oxoglutarate:oxygen oxidoreductase (3beta-hydroxylating), encoded by WP_000004014.1.
- 2-Oxoglutarate + Gibberellin 20 + O2 -> Carbon dioxide + Gibberellin 1 + Succinate in the cytosol. (Gibberellin-20),2-oxoglutarate:oxygen oxidoreductase (3beta-hydroxylating), encoded by WP_000004014.1.

Heparan sulfate degradation
- Water + Lactulose -> D-Fructose + D-Galactose in the cytosol. B-galactosidase (Lactulose), encoded by 1182686.3.2351_12.peg.

tRNA Charging
- L-Glutamyl-tRNA(Glu) + proton + Nicotinamide adenine dinucleotide phosphate - reduced -> L-Glutamate 1-semialdehyde + Nicotinamide adenine dinucleotide phosphate + tRNA (Glu) in the cytosol. glutamyl-tRNA reductase (EC 1.2.1.70), encoded by WP_001299679.1 or A1UU_RS06610.
- ATP + L-glutamate + tRNA (Glu) -> AMP + L-Glutamyl-tRNA(Glu) + Diphosphate in the cytosol. Glutamyl-tRNA synthetase (EC 6.1.1.17), encoded by A1UU_RS00955.

Inorganic ion metabolism
- Mercury + Nicotinamide adenine dinucleotide phosphate <-> proton + Hg2+ + Nicotinamide adenine dinucleotide phosphate - reduced in the cytosol. Hg:NADP+ oxidoreductase, encoded by A1UU_RS02915.

Glycosphingolipid metabolism
- gibberellin A1(1-) + Water -> GA2 + D-Galactose in the cytosol. Beta-Galactosidase (EC 3.2.1.23), encoded by A1UU_RS10830 or WP_001589783.1.

Arachidonic acid metabolism
- 5(S)-HPETE(1-) + 2 Reduced glutathione -> 5(S)-HETE + Oxidized glutathione + Water in the cytosol. Glutathione Peroxidase (EC 1.11.1.9), encoded by A1UU_RS04380 or WP_001154187.1.

Bile acid synthesis
- 3a,7a-Dihydroxy-5b-24-oxocholestanoyl-CoA + Coenzyme A -> chenodeoxycholoyl coenzyme a + Propanoyl-CoA in the cytosol. Propanoyl Coenzyme A C-Acyltransferase cytosolic, encoded by A1UU_RS10840 or WP_001521961.1 or A1UU_RS02745.
- Nicotinamide adenine dinucleotide + 5beta-cholestane-3alpha,7alpha,26-triol <-> proton + Nicotinamide adenine dinucleotide - reduced + 3alpha,7alpha-dihydroxy-5beta-cholestan-26-al in the cytosol. Alcohol Dehydrogenase Bile Acid Biosynthesis, encoded by A1UU_RS05450 or A1UU_RS16965 or A1UU_RS10920 or A1UU_RS06475 or A1UU_RS13450 or WP_001589580.1 or WP_000855625.1 or WP_000645196.1.

Histone phosphorylation
- Protein serine <-> [Protein]-D-serine in the cytosol. [Protein]-L-serine epimerase, encoded by WP_001577506.1 or A1UU_RS14900.
- ATP + Protein histidine -> ADP + proton + Protein N-pros-phosphohistidine in the cytosol. ATP:protein-L-histidine N(pi)-phosphotransferase, encoded by A1UU_RS19240 or WP_000095707.1 or A1UU_RS01395.

Limonene and pinene degradation
- cis-2-Methyl-5-isopropylhexa-2,5-dienal + Water + Nicotinamide adenine dinucleotide <-> cis-2-Methyl-5-isopropylhexa-2,5-dienoic acid + 2 proton + Nicotinamide adenine dinucleotide - reduced in the cytosol. cis-2-Methyl-5-isopropylhexa-2,5-dienal dehydrogenase, encoded by A1UU_RS17825 or WP_000799956.1 or WP_001289165.1.
- Water + Nicotinamide adenine dinucleotide + trans-2-Methyl-5-isopropylhexa-2,5-dienal <-> 2 proton + Nicotinamide adenine dinucleotide - reduced + trans-2-Methyl-5-isopropylhexa-2,5-dienoic acid in the cytosol. trans-2-Methyl-5-isopropylhexa-2,5-dienal dehydrogenase, encoded by A1UU_RS17825 or WP_001289165.1 or WP_000799956.1.

D-Arginine and D-ornithine metabolism
- Ornithine <-> D-ornithinium(1+) in the cytosol. Ornithine racemase, encoded by A1UU_RS15540 or A1UU_RS01175.

Cyanoamino acid metabolism
- (Z)-Phenylacetaldehyde oxime <-> Benzyl cyanide + Water in the cytosol. (Z)-phenylacetaldehyde-oxime hydro-lyase, encoded by WP_000197832.1 or WP_001147321.1 or A1UU_RS06745 or A1UU_RS14475.

CoA catabolism
- Water + pantetheine -> cysteaminium + (R)-Pantothenate in the cytosol. (R)-Pantetheine Amidohydrolase (EC 3.5.1.92), encoded by WP_000368515.1 or A1UU_RS04220.
- N-[(R)-pantothenoyl]-L-cysteinate + ATP <-> N-((R)-4-Phosphopantothenoyl)-L-cysteine + ADP + proton in the cytosol. ATP:Pantothenate 4-Phosphotransferase (EC 2.7.1.33), encoded by A1UU_RS14880.

Lipoate metabolism
- ATP + Lipoate <-> lipoyl-AMP(1-) + Diphosphate in the cytosol. RE1944 (EC 2.3.1.65), encoded by A1UU_RS12710 or A1UU_RS12715.

Isoquinoline alkaloid biosynthesis
- 1,2-Dehydroreticulinium + Nicotinamide adenine dinucleotide phosphate - reduced <-> Nicotinamide adenine dinucleotide phosphate + (R)-Reticuline in the cytosol. (R)-reticuline:NADP+ oxidoreductase, encoded by A1UU_RS17395.
- S-Adenosyl-L-methionine + Phospholipid olefinic fatty acid <-> S-Adenosyl-L-homocysteine + proton + Phospholipid methylene fatty acid in the cytosol. S-Adenosyl-L-methionine:unsaturated-phospholipid methyltransferase, encoded by A1UU_RS15595.

Carbon fixation in photosynthetic organisms
- Water + Sedoheptulose 1,7-bisphosphate -> hydrogenphosphate + Sedoheptulose 7-phosphate in the cytosol. Sedoheptulose 1,7-bisphosphate 1-phosphohydrolase, encoded by A1UU_RS02820.

Selenoamino acid metabolism
- Water + Se-Adenosylselenohomocysteine -> Adenosine + Selenohomocysteine in the cytosol. Se-Adenosylselenohomocysteine Hydrolase (EC 3.3.1.1), encoded by WP_001589861.1.
- ATP + Water + Selenide -> AMP + hydrogenphosphate + Selenophosphate in the cytosol. Selenophosphate Synthase (EC 2.7.9.3), encoded by A1UU_RS04125 or (WP_001328828.1 or WP_000371928.1).